One subsystem of FP (Clem-Jos/pairwise_tool_comp), a genome-scale metabolic model of an organism or community that the file does not name: 10 reactions and 9 genes.

1. citrate synthase, EC 2.3.3.1
   H2O + Acetyl-CoA + Oxaloacetate => proton + Coenzyme A + Citrate  (cytoplasm)
   Genes: COBRAProtein185

2. aconitase, EC 4.2.1.3
   Citrate <=> Isocitrate  (cytoplasm)
   Genes: COBRAProtein35 or COBRAProtein36

3. isocitrate dehydrogenase (NADP), EC 1.1.1.42
   Nicotinamide adenine dinucleotide phosphate + Isocitrate <=> 2-Oxoglutarate + Nicotinamide adenine dinucleotide phosphate - reduced + CO2  (cytoplasm)
   Genes: COBRAProtein348

4. phosphoenolpyruvate carboxykinase, EC 4.1.1.49
   ATP(4-) + Oxaloacetate <=> CO2 + ADP + Phosphoenolpyruvate  (cytoplasm)
   Genes: COBRAProtein497

5. succinate dehyrdogenase
   Flavin adenine dinucleotide reduced + Ubiquinone-8 <=> Flavin adenine dinucleotide oxidized + Ubiquinol-8  (cytoplasm)
   Genes: COBRAProtein259 and COBRAProtein260

6. fumarate reductase
   Fumarate + Menaquinol 8 => Menaquinone 8 + Succinate  (cytoplasm)
   Genes: COBRAProtein259 and COBRAProtein260

7. succinate dehydrogenase, EC 1.3.99.1
   Flavin adenine dinucleotide oxidized + Succinate <=> Flavin adenine dinucleotide reduced + Fumarate  (cytoplasm)
   Genes: COBRAProtein259 and COBRAProtein260

8. fumarate reductase, EC 1.3.99.1
   Fumarate + 2-Demethylmenaquinol 8 => Succinate + 2-Demethylmenaquinone 8  (cytoplasm)
   Genes: COBRAProtein259 and COBRAProtein260

9. succinate dehydrogenase (irreversible), EC 1.3.99.1
   Succinate + Ubiquinone-8 => Fumarate + Ubiquinol-8  (cytoplasm)
   Genes: COBRAProtein259 and COBRAProtein260

10. fumarase, EC 4.2.1.2
   H2O + Fumarate <=> L-Malate  (cytoplasm)
   Genes: COBRAProtein265 and COBRAProtein266

Subsystem: TCA Cycle